Limonene and pinene degradation in Ralstonia pickettii (strain 12D)
Subsystem of Path2Models BMID000000141290, a genome-scale metabolic model of Ralstonia pickettii (strain 12D). It holds 3 reactions and 6 genes.
The model assigns no subsystems; reactions are grouped by the KEGG pathway of their KEGG reaction, so a group may be only a fragment of its pathway. Arrows are two-way because the pipeline did not curate directions.

1. Aldehyde:NAD+ oxidoreductase (MNXR4546_i), EC 1.2.1.3
   H2O + perillyl aldehyde + NAD(+) ⇌ 2 H(+) + NADH(2-) + perillate  (intracellular)
   Genes: Rpic12D_1033 or Rpic12D_2104 or Rpic12D_2161

2. trans-2-Methyl-5-isopropylhexa-2,5-dienoyl-CoA hydro-lyase (MNXR4971_i), EC 4.2.1.17
   3-Hydroxy-2,6-dimethyl-5-methylene-heptanoyl-CoA ⇌ trans-2-Methyl-5-isopropylhexa-2,5-dienoyl-CoA + H2O  (intracellular)
   Genes: Rpic12D_0166 or Rpic12D_2749 or Rpic12D_3852

3. cis-2-Methyl-5-isopropylhexa-2,5-dienoyl-CoA hydro-lyase (MNXR1023_i), EC 4.2.1.17
   3-Hydroxy-2,6-dimethyl-5-methylene-heptanoyl-CoA ⇌ cis-2-Methyl-5-isopropylhexa-2,5-dienoyl-CoA + H2O  (intracellular)
   Genes: Rpic12D_0166 or Rpic12D_2749 or Rpic12D_3852

Genes: Rpic12D_1033, Rpic12D_2104, Rpic12D_2161, Rpic12D_0166, Rpic12D_2749, Rpic12D_3852